Sphingolipid Metabolism in Komagataella phaffii GS115
Subsystem of P. pastoris model iMT1026 v3 (edkerk/pcSecYeastSpecies), a genome-scale metabolic model of Komagataella phaffii GS115. It holds 121 reactions and 38 genes.

1. sphingoid base-phosphate phosphatase (sphingosine 1-phosphate), endoplasmic reticulum (SBPP3er), EC 3.1.3.4
   H2O + sphingosine 1-phosphate => Phosphate + sphingosine  (endoplasmic reticulum)
   Genes: PAS_chr3_0597

2. Pectin hydrolase (PECTH)
   H2O + Pectin => D-Galacturonate  (extracellular)

3. 5-Aminolevulinate transport in via proton symport (5AOPt2)
   H+ [extracellular] + 5-Aminolevulinate [extracellular] => H+ [cytoplasm] + 5-Aminolevulinate [cytoplasm]

4. 4-aminobutyrate reversible transport in via proton symport (ABUTt2r)
   H+ [extracellular] + 4-Aminobutanoate [extracellular] <=> H+ [cytoplasm] + 4-Aminobutanoate [cytoplasm]
   Genes: PAS_chr2-1_0129 or PAS_chr3_0511

5. 2-oxoglutarate reversible transport via symport (AKGt2r)
   H+ [extracellular] + 2-Oxoglutarate [extracellular] <=> H+ [cytoplasm] + 2-Oxoglutarate [cytoplasm]

6. D-arabinose 1-dehydrogenase (NAD-dependent) (ARAB1D1), EC 1.1.1.117
   NAD+ + D-Arabinose => H+ + NADH + D-Arabinono-1,4-lactone  (cytoplasm)
   Genes: PAS_chr2-1_0775

7. N-carbomoyl-L-aspartate transport, diffusion (CBASPtn)
   N-Carbamoyl-L-aspartate [nucleus] <=> N-Carbamoyl-L-aspartate [cytoplasm]

8. episterol ester hydrolase, yeast-specific (extracellular) (EPISTESTH_Ppe)
   H2O + episterol ester, yeast-specific => H+ + Average fatty acid + episterol  (extracellular)
   Genes: PAS_chr2-1_0409

9. ergosterol ester hydrolase, yeast-specific (extracellular) (ERGSTESTH_Ppe)
   H2O + ergosterol ester, yeast-specific => H+ + Average fatty acid + Ergosterol  (extracellular)
   Genes: PAS_chr2-1_0409

10. fecosterol ester hydrolase, yeast-specific (extracellular (FECOSTESTH_Ppe)
   H2O + fecosterol ester, yeast-specific => H+ + Average fatty acid + fecosterol  (extracellular)
   Genes: PAS_chr2-1_0409

11. lanosterol ester hydrolase, yeast-specific (extracellular) (LANOSTESTH_Ppe)
   H2O + lanosterol ester, yeast-specific => H+ + Average fatty acid + Lanosterol  (extracellular)
   Genes: PAS_chr2-1_0409

12. zymosterol ester hydrolase, yeast-specific (extracellular) (ZYMSTESTH_Ppe)
   H2O + zymosterol ester, yeast-specific => H+ + Average fatty acid + zymosterol  (extracellular)
   Genes: PAS_chr2-1_0409

13. phospholipase B (1-Acyl-sn-glycerol-3-phosphocholine), yeast-specific (extracellular) (plbpc_ppe2)
   H2O + 1-Acyl-sn-glycerol-3-phosphocholine, yeast-specific => H+ + Average fatty acid + sn-glycero-3-Phosphocholine  (extracellular)
   Genes: PAS_chr4_0153 or PAS_chr1-1_0009

14. peroxisomal acyl-CoA thioesterase (PTE12x)
   H2O + Tetracosanoyl-CoA => CoA + H+ + tetracosanoate  (peroxisome)
   Genes: PAS_chr2-1_0545

15. mannose 6-phosphate reductase (MN6PR)
   H+ + NADPH + D-Mannose 6-phosphate => NADP + D-Mannitol 1-phosphate  (cytoplasm)

16. mannose-1-phosphate phosphatase (MN1PP)
   H2O + D-Mannitol 1-phosphate => Phosphate + D-Mannitol  (cytoplasm)

17. mannitol dehydrogenase (MNDH)
   NAD+ + D-Mannitol => H+ + NADH + D-Mannose  (cytoplasm)

18. pyridoxine 5'-phosphate synthase (PDX5PSYN)
   NAD+ + Pyruvate + Glyceraldehyde 3-phosphate + O-Phospho-4-hydroxy-L-threonine => 2 H2O + Phosphate + 2 CO2 + NADH + Pyridoxine 5'-phosphate  (cytoplasm)

19. diphosphoinositol-1,3,4,6-tetrakisphosphate diphosphohydrolase (PMI1346PH)
   H2O + Diphosphoinositol tetrakisphosphate => H+ + Phosphate + 1D-myo-Inositol 1,3,4,5,6-pentakisphosphate  (cytoplasm)
   Genes: PAS_chr3_0281

20. ribonucleoside-triphosphate reductase (GTP) (RNTR2), EC 1.17.4.2
   GTP + Reduced thioredoxin => H2O + dGTP + Oxidized thioredoxin  (cytoplasm)
   Genes: PAS_chr4_0284

21. lipid phosphate phosphatase, yeast-specific (LPP_PP)
   H2O + diacylglycerol pyrophosphate, yeast-specific => H+ + Phosphate + Phosphatidate, yeast-specific  (cytoplasm)
   Genes: PAS_chr1-1_0498 or PAS_chr3_0198

22. oxalosuccinate carboxy-lyase (2-oxoglutarate-forming) (OSUCCCL), EC 1.1.1.42
   H+ + Oxalosuccinate => CO2 + 2-Oxoglutarate  (cytoplasm)
   Genes: PAS_chr2-1_0580 and PAS_chr1-1_0233

23. 3-isopropylmalate/(R)-2-methylmalate dehydratase (E3MMALH), EC 4.2.1.35
   H2O + Citraconate => D-erythro-3-Methylmalate  (cytoplasm)

24. S)(+)-Allantoin racemase (ALLTNISOR), EC 5.1.99.3
   Allantoin <=> (R)(-)-Allantoin  (cytoplasm)

25. 5'-nucleotidase (dGMP) (NTD8), EC 3.1.3.5
   H2O + dGMP => Phosphate + Deoxyguanosine  (cytoplasm)

26. 5'-nucleotidase (GMP) (NTD9), EC 3.1.3.5
   H2O + GMP => Phosphate + Guanosine  (cytoplasm)

27. purine-nucleoside phosphorylase (Guanosine) (PUNP3), EC 2.4.2.1
   Phosphate + Guanosine <=> alpha-D-Ribose 1-phosphate + Guanine  (cytoplasm)
   Genes: PAS_chr1-1_0132

28. nucleoside-triphosphatase (GTP) (NTP3), EC 3.6.5.3
   H2O + GTP => H+ + Phosphate + GDP  (cytoplasm)
   Genes: PAS_chr1-4_0015

29. 1-pyrroline-5-carboxylate dehydrogenase, mitochondrial (P5CDm), EC 1.5.1.12
   2 H2O + NAD+ + 1-Pyrroline-5-carboxylate => H+ + NADH + L-Glutamate  (mitochondrion)
   Genes: PAS_chr2-2_0496

30. Ceramide-2 synthase (24C) (CERS224), EC 2.3.1.24
   Tetracosanoyl-CoA + Phytosphingosine => H+ + CoA + Phytoceramide(C18:C24)  (cytoplasm)
   Genes: PAS_chr1-1_0358 or PAS_chr2-2_0193

31. Average ceramide (CERavg)
   0.05979 Ceramide-1 (Sphinganine:n-C18:0) + 0.03923 Ceramide-1 (Sphinganine:n-C16:1) + 0.15172 Ceramide-1 (Sphinganine:n-C18:1) + 0.01136 Ceramide-2' (Sphinganine:n-C16:1OH) + 0.12008 Ceramide-2' (Sphinganine:n-C18:1OH) + 0.03913 Ceramide-2' (Sphinganine:n-C18:2OH) + 0.05362 Phytoceramide(C18:C24) + 0.01888 Phytoceramide(C18:C26) + 0.02215 Ceramide-1 (Sphinganine:n-C16:2) + 0.06015 Ceramide-1 (Sphinganine:n-C18:2) + 0.27266 Ceramide-3 (Phytosphingosine:n-C24:0OH) + 0.15123 Ceramide-3 (Phytosphingosine:n-C26:0OH) => Average ceramide  (cytoplasm)

32. Sphingolipid composition (SPHLIPIDS)
   0.0508 Average ceramide + 0.2203 Average glucosylceramide + 0.243 Average Inositol phosphorylceramide + 0.243 Average mannose-(inositol-P)2-ceramide + 0.243 average mannose-inositol phosphorylceramide => Sphingolipids  (cytoplasm)

33. Inositol phosphorylceramide synthase (ceramide-2, 24C), yeast-specific (IPCS224_PP)
   phosphatidyl-1D-myo-inositol, yeast-specific + Phytoceramide(C18:C24) => 1,2-Diacylglycerol, yeast-specific + Inositol phosphorylceramide, ceramide-2 (24C), yeast-specific  (cytoplasm)
   Genes: PAS_chr2-2_0330

34. mannose-inositol phosphorylceramide synthase (ceramide-2, 24C), yeast-specific (MIPCS224_SC)
   GDP-D-mannose + Inositol phosphorylceramide, ceramide-2 (24C), yeast-specific => H+ + GDP + mannose-inositol phosphorylceramide, ceramide-2 (24C), yeast-specific  (cytoplasm)
   Genes: PAS_chr1-3_0218

35. mannose-(inositol-P)2-ceramide synthase (ceramide-2, 26C), yeast specific (MIP2CS224_PP)
   phosphatidyl-1D-myo-inositol, yeast-specific + mannose-inositol phosphorylceramide, ceramide-2 (24C), yeast-specific => 1,2-Diacylglycerol, yeast-specific + mannose-(inositol-P)2-ceramide, ceramide-2 (24C), yeast-specific  (cytoplasm)
   Genes: PAS_chr3_0735

36. Mannose-(inositol-P)2-ceramide, ceramide-2 (24C) phospholipase C (MIP2C224PLC_PP)
   H2O + mannose-(inositol-P)2-ceramide, ceramide-2 (24C), yeast-specific => H+ + Phytoceramide(C18:C24) + Mannose-(inositol-P)2  (cytoplasm)
   Genes: PAS_chr4_0866

37. Average inositol phosphorylceramide (IPCavg)
   0.0995 Inositol phosphorylceramide, ceramide-1 (18C), yeast-specific + 0.017 Inositol phosphorylceramide, ceramide-2 (24C), yeast-specific + 0.0137 Inositol phosphorylceramide, ceramide-2 (26C), yeast-specific + 0.4296 Inositol phosphorylceramide, ceramide-3 (24C), yeast-specific + 0.3691 Inositol phosphorylceramide, ceramide-3 (26C), yeast-specific + 0.0364 Inositol phosphorylceramide, ceramide-4 (24C), yeast-specific + 0.0347 Inositol phosphorylceramide, ceramide-4 (26C), yeast-specific => Average Inositol phosphorylceramide  (cytoplasm)

38. inositol phosphorylceramide, ceramide-2 (24C) phospholipase C (IPC224PLC_PP)
   H2O + Inositol phosphorylceramide, ceramide-2 (24C), yeast-specific => H+ + 1D-myo-Inositol 1-phosphate + Phytoceramide(C18:C24)  (cytoplasm)
   Genes: PAS_chr4_0866

39. phosphoenolpyruvate carboxykinase (PPCK), EC 4.1.1.49
   ATP + Oxaloacetate => CO2 + ADP + Phosphoenolpyruvate  (cytoplasm)
   Genes: PAS_FragB_0061

40. purine-nucleoside phosphorylase (Deoxyinosine) (PUNP6), EC 2.4.2.1
   Phosphate + Deoxyinosine <=> Hypoxanthine + 2-Deoxy-D-ribose 1-phosphate  (cytoplasm)
   Genes: PAS_chr1-1_0132

41. ribokinase (RBK), EC 2.7.1.15
   ATP + D-Ribose => H+ + ADP + alpha-D-Ribose 5-phosphate  (cytoplasm)
   Genes: PAS_chr3_0604

42. ribonucleoside-diphosphate reductase (ADP) (RNDR1), EC 1.17.4.1
   ADP + Reduced thioredoxin => H2O + dADP + Oxidized thioredoxin  (cytoplasm)
   Genes: (PAS_chr1-1_0282 and PAS_chr4_0197) or PAS_chr2-1_0209 or PAS_chr1-1_0282

43. mannose-inositiol phophorylceramide synthase (ceramide-1, 24C), yeast-specific (MIPCS124_SC)
   GDP-D-mannose + Inositol phosphorylceramide, ceramide-1 (24C), yeast-specific => H+ + GDP + mannose-inositol phosphorylceramide, ceramide-1 (24C), yeast-specific  (cytoplasm)
   Genes: PAS_chr1-3_0218

44. mannose-(inositol-P)2-ceramide synthase (ceramide-1, 24C), yeast-specific (MIP2CS124_PP)
   phosphatidyl-1D-myo-inositol, yeast-specific + mannose-inositol phosphorylceramide, ceramide-1 (24C), yeast-specific => 1,2-Diacylglycerol, yeast-specific + mannose-(inositol-P)2-ceramide, ceramide-1 (24C), yeast-specific  (cytoplasm)
   Genes: PAS_chr3_0735

45. Mannose-(inositol-P)2-ceramide, ceramide-1 (24C) phospholipase C (MIP2C124PLC_PP)
   H2O + mannose-(inositol-P)2-ceramide, ceramide-1 (24C), yeast-specific => H+ + Ceramide-1 (Sphinganine:n-C24:0) + Mannose-(inositol-P)2  (cytoplasm)
   Genes: PAS_chr4_0866

46. Ceramidase (cer1_24) (CERASE124), EC 3.5.1.23
   H2O + Ceramide-1 (Sphinganine:n-C24:0) => Sphinganine + tetracosanoate  (cytoplasm)
   Genes: PAS_chr2-2_0252 or PAS_c034_0025

47. Ceramide-1 synthase (16C) (CERS116), EC 2.3.1.24
   Palmitoyl-CoA + Sphinganine => H+ + CoA + Ceramide-1 (Sphinganine:n-C16:0)  (cytoplasm)
   Genes: PAS_chr2-2_0193

48. Ceramidase (cer1_16) (CERASE116), EC 3.5.1.23
   H2O + Ceramide-1 (Sphinganine:n-C16:0) => Hexadecanoate + Sphinganine  (cytoplasm)
   Genes: PAS_chr2-2_0252 or PAS_c034_0025

49. Ceramide-1 synthase (18C) (CERS118), EC 2.3.1.24
   Stearoyl-CoA + Sphinganine => H+ + CoA + Ceramide-1 (Sphinganine:n-C18:0)  (cytoplasm)
   Genes: PAS_chr2-2_0193

50. Ceramidase (cer1_18) (CERASE118), EC 3.5.1.23
   H2O + Ceramide-1 (Sphinganine:n-C18:0) => octadecanoate + Sphinganine  (cytoplasm)
   Genes: PAS_chr2-2_0252 or PAS_c034_0025

51. Ceramide delta-4 desaturase (C18:0) (CER4DS18), EC 1.14.-.-
   NADP + Ceramide-1 (Sphinganine:n-C18:0) => H+ + NADPH + Ceramide-1 (Sphinganine:n-C18:1)  (cytoplasm)
   Genes: PAS_chr3_0939

52. Ceramidase (cer18d4) (CERASE18d4), EC 3.5.1.23
   H2O + Ceramide-1 (Sphinganine:n-C18:1) => octadecanoate + sphingosine  (cytoplasm)
   Genes: PAS_chr2-2_0252 or PAS_c034_0025

53. Sphingosine kinase (SPHK21c), EC 2.7.1.91
   ATP + sphingosine => H+ + ADP + sphingosine 1-phosphate  (cytoplasm)
   Genes: PAS_chr3_0399

54. Sphingosine phosphate lyase (SGPL12), EC 4.1.2.27
   sphingosine 1-phosphate => Ethanolamine phosphate + Hexadecenal  (cytoplasm)
   Genes: PAS_chr4_0598

55. hexadecanal:NADP+ delta2-oxidoreductase (HXDCEALR), EC 1.3.1.27
   H+ + NADPH + Hexadecenal <=> NADP + Hexadecanal  (cytoplasm)
   Genes: PAS_chr2-1_0072

56. Ceramide delta-8 desaturase (C18:1) (CER8DS18)
   NADP + Ceramide-1 (Sphinganine:n-C18:1) => H+ + NADPH + Ceramide-1 (Sphinganine:n-C18:2)  (cytoplasm)
   Genes: PAS_chr1-1_0013

57. Ceramide-2' synthase (18C) (CERS2d18)
   H+ + Oxygen + NADPH + Ceramide-1 (Sphinganine:n-C18:0) => H2O + NADP + Ceramide-2' (Sphinganine:n-C18:0OH)  (cytoplasm)
   Genes: PAS_chr3_0535

58. Glucoceramide synthase (C18OH:0) (GLCCERS18), EC 2.4.1.80
   UDP-glucose + Ceramide-2' (Sphinganine:n-C18:0OH) => H+ + UDP + Glucosylceramide (18:0;2/18:0;1)  (cytoplasm)
   Genes: PAS_chr3_0357

59. Average glucoceramide (GLCCERavg)
   0.05929 Glucosylceramide (18:2;2/16:0;1) + 0.05758 Glucosylceramide (19:2;2/16:0;1) + 0.02209 Glucosylceramide (18:0;2/18:0;1) + 0.03422 Glucosylceramide (18:1;2/18:0;1) + 0.22541 Glucosylceramide (18:2;2/18:0;1) + 0.60141 Glucosylceramide (19:2;2/18:0;1) => Average glucosylceramide  (cytoplasm)

60. Ceramide delta-4 desaturase (C18OH) (CER4DS2d18), EC 1.14.-.-
   NADP + Ceramide-2' (Sphinganine:n-C18:0OH) => H+ + NADPH + Ceramide-2' (Sphinganine:n-C18:1OH)  (cytoplasm)
   Genes: PAS_chr3_0939

61. Glucoceramide synthase (C18OH:1) (GLCCERS18d4), EC 2.4.1.80
   UDP-glucose + Ceramide-2' (Sphinganine:n-C18:1OH) => H+ + UDP + Glucosylceramide (18:1;2/18:0;1)  (cytoplasm)
   Genes: PAS_chr3_0357

62. Ceramide delta-8 desaturase (C18OH:1) (CER8DS2d18)
   NADP + Ceramide-2' (Sphinganine:n-C18:1OH) => H+ + NADPH + Ceramide-2' (Sphinganine:n-C18:2OH)  (cytoplasm)
   Genes: PAS_chr1-1_0013

63. Glucoceramide synthase (C18OH:2) (GLCCERS18d8), EC 2.4.1.80
   UDP-glucose + Ceramide-2' (Sphinganine:n-C18:2OH) => H+ + UDP + Glucosylceramide (18:2;2/18:0;1)  (cytoplasm)
   Genes: PAS_chr3_0357

64. Ceramide C9 methylase (C18OH:2) (CER9MET18)
   S-Adenosyl-L-methionine + Ceramide-2' (Sphinganine:n-C18:2OH) => H+ + S-Adenosyl-L-homocysteine + Ceramide-2' (Sphinganine:n-C18OH:2:9-CH3)  (cytoplasm)
   Genes: PAS_chr4_0465

65. Glucoceramide synthase (C18OH:2:9m) (GLCCERS18m9), EC 2.4.1.80
   UDP-glucose + Ceramide-2' (Sphinganine:n-C18OH:2:9-CH3) => H+ + UDP + Glucosylceramide (19:2;2/18:0;1)  (cytoplasm)
   Genes: PAS_chr3_0357

66. Inositol phosphorylceramide synthase (ceramide-1, 18C), yeast-specific (IPCS118_PP)
   Ceramide-1 (Sphinganine:n-C18:0) + phosphatidyl-1D-myo-inositol, yeast-specific => 1,2-Diacylglycerol, yeast-specific + Inositol phosphorylceramide, ceramide-1 (18C), yeast-specific  (cytoplasm)
   Genes: PAS_chr2-2_0330

67. inositol phosphorylceramide, ceramide-1 (18C) phospholipase C (IPC118PLC_PP)
   H2O + Inositol phosphorylceramide, ceramide-1 (18C), yeast-specific => H+ + 1D-myo-Inositol 1-phosphate + Ceramide-1 (Sphinganine:n-C18:0)  (cytoplasm)
   Genes: PAS_chr4_0866

68. Ceramide delta-4 desaturase (C16:0) (CER4DS16), EC 1.14.-.-
   NADP + Ceramide-1 (Sphinganine:n-C16:0) => H+ + NADPH + Ceramide-1 (Sphinganine:n-C16:1)  (cytoplasm)
   Genes: PAS_chr3_0939

69. Ceramidase (cer16d4) (CERASE16d4), EC 3.5.1.23
   H2O + Ceramide-1 (Sphinganine:n-C16:1) => Hexadecanoate + sphingosine  (cytoplasm)
   Genes: PAS_chr2-2_0252 or PAS_c034_0025

70. Ceramide delta-8 desaturase (C16:1) (CER8DS16)
   NADP + Ceramide-1 (Sphinganine:n-C16:1) => H+ + NADPH + Ceramide-1 (Sphinganine:n-C16:2)  (cytoplasm)
   Genes: PAS_chr1-1_0013

71. Ceramide-2' synthase (16C) (CERS2d16)
   H+ + Oxygen + NADPH + Ceramide-1 (Sphinganine:n-C16:0) => H2O + NADP + Ceramide-2' (Sphinganine:n-C16:0OH)  (cytoplasm)
   Genes: PAS_chr3_0535

72. Ceramide delta-4 desaturase (C16OH) (CER4DS2d16), EC 1.14.-.-
   NADP + Ceramide-2' (Sphinganine:n-C16:0OH) => H+ + NADPH + Ceramide-2' (Sphinganine:n-C16:1OH)  (cytoplasm)
   Genes: PAS_chr3_0939

73. Glucoceramide synthase (C16OH:1) (GLCCERS16d4), EC 2.4.1.80
   UDP-glucose + Ceramide-2' (Sphinganine:n-C16:1OH) => H+ + UDP + Glucosylceramide (18:1;2/16:0;1)  (cytoplasm)
   Genes: PAS_chr3_0357

74. Ceramide delta-8 desaturase (C16OH:1) (CER8DS2d16)
   NADP + Ceramide-2' (Sphinganine:n-C16:1OH) => H+ + NADPH + Ceramide-2' (Sphinganine:n-C16:2OH)  (cytoplasm)
   Genes: PAS_chr1-1_0013

75. Glucoceramide synthase (C16OH:2) (GLCCERS16d8), EC 2.4.1.80
   UDP-glucose + Ceramide-2' (Sphinganine:n-C16:2OH) => H+ + UDP + Glucosylceramide (18:2;2/16:0;1)  (cytoplasm)
   Genes: PAS_chr3_0357

76. Ceramide C9 methylase (C16OH:2) (CER9MET16)
   S-Adenosyl-L-methionine + Ceramide-2' (Sphinganine:n-C16:2OH) => H+ + S-Adenosyl-L-homocysteine + Ceramide-2' (Sphinganine:n-C16OH:2:9-CH3)  (cytoplasm)
   Genes: PAS_chr4_0465

77. Glucoceramide synthase (C16OH:2:9m) (GLCCERS16m9), EC 2.4.1.80
   UDP-glucose + Ceramide-2' (Sphinganine:n-C16OH:2:9-CH3) => H+ + UDP + Glucosylceramide (19:2;2/16:0;1)  (cytoplasm)
   Genes: PAS_chr3_0357

78. Inositol phosphorylceramide synthase (ceramide-1, 16C), yeast-specific (IPCS116_PP)
   Ceramide-1 (Sphinganine:n-C16:0) + phosphatidyl-1D-myo-inositol, yeast-specific => 1,2-Diacylglycerol, yeast-specific + Inositol phosphorylceramide, ceramide-1 (16C), yeast-specific  (cytoplasm)
   Genes: PAS_chr2-2_0330

79. inositol phosphorylceramide, ceramide-1 (16C) phospholipase C (IPC116PLC_PP)
   H2O + Inositol phosphorylceramide, ceramide-1 (16C), yeast-specific => H+ + 1D-myo-Inositol 1-phosphate + Ceramide-1 (Sphinganine:n-C16:0)  (cytoplasm)
   Genes: PAS_chr4_0866

80. Inositol phosphorylceramide synthase (ceramide-1, 24C), yeast-specific (IPCS124_PP)
   Ceramide-1 (Sphinganine:n-C24:0) + phosphatidyl-1D-myo-inositol, yeast-specific => 1,2-Diacylglycerol, yeast-specific + Inositol phosphorylceramide, ceramide-1 (24C), yeast-specific  (cytoplasm)
   Genes: PAS_chr2-2_0330

81. inositol phosphorylceramide, ceramide-1 (24C) phospholipase C (IPC124PLC_PP)
   H2O + Inositol phosphorylceramide, ceramide-1 (24C), yeast-specific => H+ + 1D-myo-Inositol 1-phosphate + Ceramide-1 (Sphinganine:n-C24:0)  (cytoplasm)
   Genes: PAS_chr4_0866

82. mannose-inositol phosphorylceramide synthase (ceramide-1, 26C), yeast-specific (MIPCS126_SC)
   GDP-D-mannose + Inositol phosphorylceramide, ceramide-1 (26C), yeast-specific => H+ + GDP + mannose-inositol phosphorylceramide, ceramide-1 (26C), yeast-specific  (cytoplasm)
   Genes: PAS_chr1-3_0218

83. mannose-(inositol-P)2-ceramide synthase (ceramide-1, 26C), yeast-specific (MIP2CS126_PP)
   phosphatidyl-1D-myo-inositol, yeast-specific + mannose-inositol phosphorylceramide, ceramide-1 (26C), yeast-specific => 1,2-Diacylglycerol, yeast-specific + mannose-(inositol-P)2-ceramide, ceramide-1 (26C), yeast-specific  (cytoplasm)
   Genes: PAS_chr3_0735

84. Mannose-(inositol-P)2-ceramide, ceramide-1 (26C) phospholipase C (MIP2C126PLC_PP)
   H2O + mannose-(inositol-P)2-ceramide, ceramide-1 (26C), yeast-specific => H+ + Ceramide-1 (Sphinganine:n-C26:0) + Mannose-(inositol-P)2  (cytoplasm)
   Genes: PAS_chr4_0866

85. Ceramidase (cer1_26) (CERASE126), EC 3.5.1.23
   H2O + Ceramide-1 (Sphinganine:n-C26:0) => Sphinganine + hexacosanoate  (cytoplasm)
   Genes: PAS_chr2-2_0252 or PAS_c034_0025

86. Inositol phosphorylceramide synthase (ceramide-1, 26C), yeast-specific (IPCS126_PP)
   Ceramide-1 (Sphinganine:n-C26:0) + phosphatidyl-1D-myo-inositol, yeast-specific => 1,2-Diacylglycerol, yeast-specific + Inositol phosphorylceramide, ceramide-1 (26C), yeast-specific  (cytoplasm)
   Genes: PAS_chr2-2_0330

87. inositol phosphorylceramide, ceramide-1 (26C) phospholipase C (IPC126PLC_PP)
   H2O + Inositol phosphorylceramide, ceramide-1 (26C), yeast-specific => H+ + 1D-myo-Inositol 1-phosphate + Ceramide-1 (Sphinganine:n-C26:0)  (cytoplasm)
   Genes: PAS_chr4_0866

88. mannose-inositol phosphorylceramide synthase (ceramide-2, 26C), yeast-specific (MIPCS226_SC)
   GDP-D-mannose + Inositol phosphorylceramide, ceramide-2 (26C), yeast-specific => H+ + GDP + mannose-inositol phosphorylceramide, ceramide-2 (26C), yeast-specific  (cytoplasm)
   Genes: PAS_chr1-3_0218

89. mannose-(inositol-P)2-ceramide synthase (ceramide-2, 24C), yeast-specific (MIP2CS226_PP)
   phosphatidyl-1D-myo-inositol, yeast-specific + mannose-inositol phosphorylceramide, ceramide-2 (26C), yeast-specific => 1,2-Diacylglycerol, yeast-specific + mannose-(inositol-P)2-ceramide, ceramide-2 (26C), yeast-specific  (cytoplasm)
   Genes: PAS_chr3_0735

90. Mannose-(inositol-P)2-ceramide, ceramide-2 (26C) phospholipase C (MIP2C226PLC_PP)
   H2O + mannose-(inositol-P)2-ceramide, ceramide-2 (26C), yeast-specific => H+ + Phytoceramide(C18:C26) + Mannose-(inositol-P)2  (cytoplasm)
   Genes: PAS_chr4_0866

91. Inositol phosphoryceramide synthase (ceramide-2, 26C), yeast-specific (IPCS226_PP)
   phosphatidyl-1D-myo-inositol, yeast-specific + Phytoceramide(C18:C26) => 1,2-Diacylglycerol, yeast-specific + Inositol phosphorylceramide, ceramide-2 (26C), yeast-specific  (cytoplasm)
   Genes: PAS_chr2-2_0330

92. inositol phosphorylceramide, ceramide-2 (26C) phospholipase C (IPC226PLC_PP)
   H2O + Inositol phosphorylceramide, ceramide-2 (26C), yeast-specific => H+ + 1D-myo-Inositol 1-phosphate + Phytoceramide(C18:C26)  (cytoplasm)
   Genes: PAS_chr4_0866

93. mannose-inositol phosphorylceramide synthase (ceramide-3, 24C), yeast-specific (MIPCS324_SC)
   GDP-D-mannose + Inositol phosphorylceramide, ceramide-3 (24C), yeast-specific => H+ + GDP + mannose-inositol phosphorylceramide, ceramide-3 (24C), yeast-specific  (cytoplasm)
   Genes: PAS_chr1-3_0218

94. Average mannose-inositol phosphorylceramide (MIPCavg)
   0.5798 mannose-inositol phosphorylceramide, ceramide-3 (24C), yeast-specific + 0.3617 mannose-inositol phosphorylceramide, ceramide-3 (26C) + 0.0354 mannose-inositol phosphorylceramide, ceramide-4 (24C), yeast-specific + 0.0231 mannose-inositol phosphorylceramide, ceramide-4 (26C), yeast-specific => average mannose-inositol phosphorylceramide  (cytoplasm)

95. mannose-(inositol-P)2-ceramide synthase (ceramide-3, 24C), yeast specific (MIP2CS324_PP)
   phosphatidyl-1D-myo-inositol, yeast-specific + mannose-inositol phosphorylceramide, ceramide-3 (24C), yeast-specific => 1,2-Diacylglycerol, yeast-specific + mannose-(inositol-P)2-ceramide, ceramide-3 (24C), yeast-specific  (cytoplasm)
   Genes: PAS_chr3_0735

96. Average mannose-(inositol-P)2-ceramide (MIP2Cavg)
   0.5881 mannose-(inositol-P)2-ceramide, ceramide-3 (24C), yeast-specific + 0.4012 mannose-(inositol-P)2-ceramide, ceramide-3 (26C), yeast-specific + 0.0107 mannose-(inositol-P)2-ceramide, ceramide-4 (24C), yeast-specific => Average mannose-(inositol-P)2-ceramide  (cytoplasm)

97. Mannose-(inositol-P)2-ceramide, ceramide-3 (24C) phospholipase C (MIP2C324PLC_PP)
   H2O + mannose-(inositol-P)2-ceramide, ceramide-3 (24C), yeast-specific => H+ + Ceramide-3 (Phytosphingosine:n-C24:0OH) + Mannose-(inositol-P)2  (cytoplasm)
   Genes: PAS_chr4_0866

98. Ceramide-4 synthase (24C) (CERS424)
   H+ + Oxygen + NADPH + Ceramide-3 (Phytosphingosine:n-C24:0OH) => H2O + NADP + Ceramide-4 (Phytosphingosine:n-C24:0:2OH)  (cytoplasm)
   Genes: PAS_chr3_0535

99. Inositol phosphorylceramide synthase (ceramide-4, 24C), yeast-specific (IPCS424_PP)
   phosphatidyl-1D-myo-inositol, yeast-specific + Ceramide-4 (Phytosphingosine:n-C24:0:2OH) => 1,2-Diacylglycerol, yeast-specific + Inositol phosphorylceramide, ceramide-4 (24C), yeast-specific  (cytoplasm)
   Genes: PAS_chr2-2_0330

100. inositol phosphorylceramide, ceramide-4 (24C) phospholipase C (IPC424PLC_PP)
   H2O + Inositol phosphorylceramide, ceramide-4 (24C), yeast-specific => H+ + 1D-myo-Inositol 1-phosphate + Ceramide-4 (Phytosphingosine:n-C24:0:2OH)  (cytoplasm)
   Genes: PAS_chr4_0866

101. mannose-inositol phosphorylceramide synthase (ceramide-4, 24C), yeast-specific (MIPCS424_SC)
   GDP-D-mannose + Inositol phosphorylceramide, ceramide-4 (24C), yeast-specific => H+ + GDP + mannose-inositol phosphorylceramide, ceramide-4 (24C), yeast-specific  (cytoplasm)
   Genes: PAS_chr1-3_0218

102. mannose-(inositol-P)2-ceramide synthase (ceramide-4, 24C), yeast specific (mip2cs424_pp)
   phosphatidyl-1D-myo-inositol, yeast-specific + mannose-inositol phosphorylceramide, ceramide-4 (24C), yeast-specific => 1,2-Diacylglycerol, yeast-specific + mannose-(inositol-P)2-ceramide, ceramide-4 (24C), yeast-specific  (cytoplasm)
   Genes: PAS_chr3_0735

103. Mannose-(inositol-P)2-ceramide, ceramide-4 (24C) phospholipase C (mip2c424plc_pp)
   H2O + mannose-(inositol-P)2-ceramide, ceramide-4 (24C), yeast-specific => H+ + Ceramide-4 (Phytosphingosine:n-C24:0:2OH) + Mannose-(inositol-P)2  (cytoplasm)
   Genes: PAS_chr4_0866

104. Mannose-inositol phosphorylceramide, ceramide-4 (24C) phospholipase C (mipc424plc_pp)
   H2O + mannose-inositol phosphorylceramide, ceramide-4 (24C), yeast-specific => H+ + Ceramide-4 (Phytosphingosine:n-C24:0:2OH) + mannose-1D-myo-Inositol 1-phosphate  (cytoplasm)
   Genes: PAS_chr4_0866

105. Inositol phosphorylceramide synthase (ceramide-3, 24C), yeast-specific (IPCS324_PP)
   phosphatidyl-1D-myo-inositol, yeast-specific + Ceramide-3 (Phytosphingosine:n-C24:0OH) => 1,2-Diacylglycerol, yeast-specific + Inositol phosphorylceramide, ceramide-3 (24C), yeast-specific  (cytoplasm)
   Genes: PAS_chr2-2_0330

106. inositol phosphorylceramide, ceramide-3 (24C) phospholipase C (IPC324PLC_PP)
   H2O + Inositol phosphorylceramide, ceramide-3 (24C), yeast-specific => H+ + 1D-myo-Inositol 1-phosphate + Ceramide-3 (Phytosphingosine:n-C24:0OH)  (cytoplasm)
   Genes: PAS_chr4_0866

107. mannose-inositol phosphorylceramide synthase (ceramide-3, 26C), yeast-specific (MIPCS326_SC)
   GDP-D-mannose + Inositol phosphorylceramide, ceramide-3 (26C), yeast-specific => H+ + GDP + mannose-inositol phosphorylceramide, ceramide-3 (26C)  (cytoplasm)
   Genes: PAS_chr1-3_0218

108. mannose-(inositol-P)2-ceramide synthase (ceramide-3, 26C), yeast-specific (MIP2CS326_PP)
   phosphatidyl-1D-myo-inositol, yeast-specific + mannose-inositol phosphorylceramide, ceramide-3 (26C) => 1,2-Diacylglycerol, yeast-specific + mannose-(inositol-P)2-ceramide, ceramide-3 (26C), yeast-specific  (cytoplasm)
   Genes: PAS_chr3_0735

109. Mannose-(inositol-P)2-ceramide, ceramide-3 (26C) phospholipase C (MIP2C326PLC_PP)
   H2O + mannose-(inositol-P)2-ceramide, ceramide-3 (26C), yeast-specific => H+ + Ceramide-3 (Phytosphingosine:n-C26:0OH) + Mannose-(inositol-P)2  (cytoplasm)
   Genes: PAS_chr4_0866

110. Ceramide-4 synthase (26C) (CERS426)
   H+ + Oxygen + NADPH + Ceramide-3 (Phytosphingosine:n-C26:0OH) => H2O + NADP + Ceramide-4 (Phytosphingosine:n-C26:0:2OH)  (cytoplasm)
   Genes: PAS_chr3_0535

111. Inositol phosphoryceramide synthase (ceramide-4, 26C), yeast-specific (IPCS426_PP)
   phosphatidyl-1D-myo-inositol, yeast-specific + Ceramide-4 (Phytosphingosine:n-C26:0:2OH) => 1,2-Diacylglycerol, yeast-specific + Inositol phosphorylceramide, ceramide-4 (26C), yeast-specific  (cytoplasm)
   Genes: PAS_chr2-2_0330

112. inositol phosphorylceramide, ceramide-4 (26C) phospholipase C (IPC426PLC_PP)
   H2O + Inositol phosphorylceramide, ceramide-4 (26C), yeast-specific => H+ + 1D-myo-Inositol 1-phosphate + Ceramide-4 (Phytosphingosine:n-C26:0:2OH)  (cytoplasm)
   Genes: PAS_chr4_0866

113. mannose-inositol phosphorylceramide synthase (ceramide-4, 26C), yeast-specific (MIPCS426_SC)
   GDP-D-mannose + Inositol phosphorylceramide, ceramide-4 (26C), yeast-specific => H+ + GDP + mannose-inositol phosphorylceramide, ceramide-4 (26C), yeast-specific  (cytoplasm)
   Genes: PAS_chr1-3_0218

114. mannose-(inositol-P)2-ceramide synthase (ceramide-4, 26C), yeast-specific (mip2cs426_pp)
   phosphatidyl-1D-myo-inositol, yeast-specific + mannose-inositol phosphorylceramide, ceramide-4 (26C), yeast-specific => 1,2-Diacylglycerol, yeast-specific + mannose-(inositol-P)2-ceramide, ceramide-4 (26C), yeast-specific  (cytoplasm)
   Genes: PAS_chr3_0735

115. Mannose-(inositol-P)2-ceramide, ceramide-4 (26C) phospholipase C (mip2c426plc_pp)
   H2O + mannose-(inositol-P)2-ceramide, ceramide-4 (26C), yeast-specific => H+ + Ceramide-4 (Phytosphingosine:n-C26:0:2OH) + Mannose-(inositol-P)2  (cytoplasm)
   Genes: PAS_chr4_0866

116. Mannose-inositol phosphorylceramide, ceramide-4 (26C) phospholipase C (mipc426plc_pp)
   H2O + mannose-inositol phosphorylceramide, ceramide-4 (26C), yeast-specific => H+ + Ceramide-4 (Phytosphingosine:n-C26:0:2OH) + mannose-1D-myo-Inositol 1-phosphate  (cytoplasm)
   Genes: PAS_chr4_0866

117. Inositol phosphorylceramide synthase (ceramide-3, 26C), yeast-specific (IPCS326_PP)
   phosphatidyl-1D-myo-inositol, yeast-specific + Ceramide-3 (Phytosphingosine:n-C26:0OH) => 1,2-Diacylglycerol, yeast-specific + Inositol phosphorylceramide, ceramide-3 (26C), yeast-specific  (cytoplasm)
   Genes: PAS_chr2-2_0330

118. inositol phosphorylceramide, ceramide-3 (26C) phospholipase C (IPC326PLC_PP)
   H2O + Inositol phosphorylceramide, ceramide-3 (26C), yeast-specific => H+ + 1D-myo-Inositol 1-phosphate + Ceramide-3 (Phytosphingosine:n-C26:0OH)  (cytoplasm)
   Genes: PAS_chr4_0866

119. alkaline ceramidase (ceramide-2), endoplasmic reticulum (CERASE226er), EC 3.5.1.23
   H+ + CoA + Phytoceramide(C18:C26) => Hexacosanoyl-CoA + Phytosphingosine  (endoplasmic reticulum)
   Genes: PAS_chr2-2_0252

120. Ceramide-2 synthase (26C), endoplasmic reticular (CERS226er)
   Hexacosanoyl-CoA + Phytosphingosine => H+ + CoA + Phytoceramide(C18:C26)  (endoplasmic reticulum)
   Genes: PAS_chr1-1_0358 or PAS_chr2-2_0252

121. Ceramide-2 synthase (24C), endoplasmic reticular (CERS224er)
   Tetracosanoyl-CoA + Phytosphingosine => H+ + CoA + Phytoceramide(C18:C24)  (endoplasmic reticulum)
   Genes: PAS_chr1-1_0358 or PAS_chr2-2_0252

Genes: PAS_chr1-3_0218, PAS_chr3_0399, PAS_chr2-2_0252, PAS_c034_0025, PAS_chr3_0357, PAS_chr2-2_0193, PAS_chr3_0939, PAS_chr1-1_0013, PAS_chr4_0465, PAS_chr3_0597, PAS_chr4_0598, PAS_chr2-1_0072, PAS_chr3_0535, PAS_chr4_0866, PAS_chr2-2_0330, PAS_chr3_0735, PAS_chr2-1_0129, PAS_chr3_0511, PAS_chr2-1_0775, PAS_chr2-1_0409, PAS_chr4_0153, PAS_chr1-1_0009, PAS_chr2-1_0545, PAS_chr1-1_0358, PAS_chr3_0281, PAS_chr4_0284, PAS_chr1-1_0498, PAS_chr3_0198, PAS_chr2-1_0580, PAS_chr1-1_0233, PAS_chr1-4_0015, PAS_chr2-2_0496, PAS_FragB_0061, PAS_chr1-1_0132, PAS_chr3_0604, PAS_chr1-1_0282, PAS_chr4_0197, PAS_chr2-1_0209